One subsystem of AGORA2 Mycobacterium avium subsp paratuberculosis JQ5, a genome-scale metabolic model of Mycobacterium avium subsp paratuberculosis JQ5, version 2.01: 10 reactions and 12 genes.
Reactions are grouped by the subsystem they have in other AGORA2 strains.

1. Alanine dehydrogenase (EC 1.4.1.1)
   L-alanine + H2O + NAD+ <-> H+ + NADH + Ammonium + Pyruvate  (cytoplasm)
   Genes: GYW_RS0115685 or WP_003875168.1

2. ala-L[c]:3-oxopropanoate aminotransferase, EC 2.6.1.18
   2-methyl-3-oxopropanoate + L-alanine <-> (S)-3-aminoisobutyric acid + Pyruvate  (cytoplasm)
   Genes: GYW_RS0112280

3. Alanine Racemase, EC 5.1.1.1
   L-alanine <-> D-alanine  (cytoplasm)

4. D-alanine--D-alanine ligase (EC 6.3.2.4)
   2 D-alanine + ATP -> ADP + D-Alanyl-D-alanine + H+ + phosphate  (cytoplasm)

5. N-Acetyl-L-Aspartate Amidohydrolase, EC 3.5.1.15
   N-acetyl-L-aspartate(2-) + H2O -> Acetate + L-aspartate  (cytoplasm)
   Genes: GYW_RS0119335 or GYW_RS0123800

6. Argininosuccinate Synthase, EC 6.3.4.5
   L-aspartate + ATP + L-citrulline -> AMP + N(omega)-(L-Arginino)succinate + H+ + Diphosphate  (cytoplasm)
   Genes: GYW_RS0121410 or WP_003876281.1

7. Argininosuccinate Lyase, EC 4.3.2.1
   N(omega)-(L-Arginino)succinate <-> L-arginine + Fumarate  (cytoplasm)

8. Asparagine Synthase (Glutamine-Hydrolysing), EC 6.3.5.4
   L-aspartate + ATP + L-glutamine + H2O -> AMP + L-asparagine + L-glutamate + H+ + Diphosphate  (cytoplasm)
   Genes: GYW_RS0121885

9. L-Asparagine:hydroxylamine gamma-aspartyltransferase
   L-asparagine + H+ + Hydroxylamine <-> L-Aspartylhydroxamate + Ammonium  (cytoplasm)
   Genes: WP_003872895.1

10. Aspartate Transaminase, EC 2.6.1.1
   2-Oxoglutarate + L-aspartate <-> L-glutamate + Oxaloacetate  (cytoplasm)
   Genes: WP_003875659.1 or WP_003873466.1 or GYW_RS0109215

Subsystem: Alanine and aspartate metabolism